AGORA2 Bifidobacterium longum subsp longum 44B: Vitamin A metabolism
Organism: Bifidobacterium longum subsp longum 44B
4 reactions and 7 genes.

- NAD+ + All-trans-Retinol ⇌ H+ + NADH + All-trans-Retinal in the cytosol. Retinol Dehydrogenase (All-Trans) (EC 1.1.1.1, 1.1.1.105), encoded by HMPREF1312_RS05075 or WP_007056279.1 or WP_007058604.1 or HMPREF1312_RS07350. Rhea 21287; KEGG R02124; MetaNetX MNXR103439.
- All-trans-Retinol ⇌ 11-cis-retinol in the cytosol. Retinol Isomerase (11-Cis) (EC 5.2.1.7), encoded by WP_007052784.1. MetaNetX MNXR104002.
- Palmitoyl-CoA (n-C16:0CoA) + 11-cis-retinol ⇌ 11-Cis-Retinyl-Palmitate + CoA in the cytosol. Long-Chain-Alcohol O-Fatty-Acyltransferase (EC 2.3.1.75, 2.3.1.76, 2.3.1.135), encoded by WP_007052029.1 or HMPREF1312_RS01460. KEGG R08381.
- Acyl coenzyme A + All-trans-Retinol ⇌ Retinyl Ester + CoA + H+ in the cytosol. Acyl-CoA:retinol O-acyltransferase, encoded by WP_007052029.1 or HMPREF1312_RS01460.